Lactobacillus plantarum strain LZ95 (Tjmoutinho/Lactobacillus): Primary bile acid biosynthesis
Organism: Lactiplantibacillus plantarum
6 reactions and 5 genes.
The model file names no subsystems; reactions are grouped by the subsystem or pathway that their identifiers have in BiGG, VMH, KEGG or MetaCyc, so a group may be only a fragment of its pathway.

1. chenodeoxycholoyltaurine amidohydrolase (rxn02796_c), EC 3.5.1.24, 3.5.1.74
   H2O + Taurochenodeoxycholate <=> Taurine + Chenodiol  (cytosol)
   Genes: 1590_._175_._peg_._1673

2. Taurocholate amidohydrolase (rxn02015_c), EC 3.5.1.24
   H2O + Taurocholate <=> Taurine + Cholate  (cytosol)
   Genes: 1590_._175_._peg_._1673

3. Glycocholate amidohydrolase (rxn04068_c), EC 3.5.1.24
   H2O + Glycocholate <=> Glycine + Cholate  (cytosol)
   Genes: 1590_._175_._peg_._1673

4. Glycochenodeoxycholate amidohydrolase (rxn02795_c), EC 3.5.1.24
   H2O + Glycochenodeoxycholate <=> Glycine + Chenodiol  (cytosol)
   Genes: 1590_._175_._peg_._1673

5. 3alpha,7alpha,12alpha-trihydroxy-5beta-cholanoyl-CoA:propanoyl-CoA C-acyltransferase (rxn02639_c), EC 2.3.1.176
   Propionyl-CoA + Choloyl-CoA <=> CoA + 3alpha,7alpha,12alpha-Trihydroxy-5beta-24-oxocholestanoyl-CoA  (cytosol)
   Genes: 1590_._175_._peg_._1715 or 1590_._175_._peg_._344 or 1590_._175_._peg_._869 or 1590_._175_._peg_._955

6. Propanoyl-CoA:acetyl-CoA C-acyltransferase (rxn14138_c), EC 2.3.1.176
   Propionyl-CoA + Chenodeoxycholoyl-CoA <=> CoA + 3alpha,7alpha-Dihydroxy-5beta-24-oxocholestanoyl-CoA  (cytosol)
   Genes: 1590_._175_._peg_._1715 or 1590_._175_._peg_._344 or 1590_._175_._peg_._869 or 1590_._175_._peg_._955

Genes: 1590_._175_._peg_._1673, 1590_._175_._peg_._1715, 1590_._175_._peg_._344, 1590_._175_._peg_._869, 1590_._175_._peg_._955